Inorganic Ion Transport and Metabolism in an organism or community that the file does not name
Subsystem of NT5021 (franciscozorrilla/melanie_screen_GEMs), a genome-scale metabolic model of an organism or community that the file does not name. It holds 58 reactions and 35 genes.
The model file names no subsystems; reactions are grouped by the subsystem or pathway that their identifiers have in BiGG, VMH, KEGG or MetaCyc, so a group may be only a fragment of its pathway.

- Arsenate + 2 Reduced glutathione → Arsenite + Oxidized glutathione + H2O in the cytosol. Arsenate reductase (EC 1.20.4.1), encoded by NZ_AP021898_1_246.
- Calcium [cytosol] + Sodium [periplasm] ⇌ Sodium [cytosol] + Calcium [periplasm]. Calcium / sodium antiporter (1:1), no gene assigned.
- H+ [cytosol] + 2 Chloride [periplasm] → 2 Chloride [cytosol] + H+ [periplasm]. Chloride transport out via proton antiport (2:1) (periplasm), encoded by NZ_AP021898_1_2234 or NZ_AP021898_1_416.
- 4 Cu+ + 4 H+ + O2 → 4 Cu2+ + 2 H2O in the periplasm. Cuprous Oxidase (Cu+1) (EC 1.16.3), encoded by NZ_AP021898_1_2034.
- Cu2+ [periplasm] → Cu2+ [cytosol]. Copper transport in via permease (no H+), encoded by NZ_AP021898_1_1600.
- ATP [cytosol] + Cu2+ [cytosol] + H2O [cytosol] → ADP [cytosol] + H+ [cytosol] + Phosphate [cytosol] + Cu2+ [periplasm]. Copper (Cu+2) ABC transporter (periplasm) (EC 3.6.3.4), encoded by NZ_AP021898_1_825.
- H2O [cytosol] + Enterochelin [periplasm] → 2-3-dihydroxybenzoylserine trimer [periplasm]. Enterobactin hydrolase, no gene assigned.
- 2-3-dihydroxybenzoylserine trimer [periplasm] → 2-3-dihydroxybenzoylserine trimer [extracellular space]. 23dhbsz secretion, no gene assigned.
- Reduced FMN + Isethionic acid + O2 → FMN + Glycolaldehyde + H+ + H2O + Sulfite in the cytosol. FMNH2-dependent monooxygenase (EC 1.14.14.5), no gene assigned.
- Reduced FMN + Methanesulfonate + O2 → Formaldehyde + FMN + H+ + H2O + Sulfite in the cytosol. FMNH2-dependent monooxygenase (methanesulfonate) (EC 1.14.14.5), no gene assigned.
- Ethanesulfonate + Reduced FMN + O2 → Acetaldehyde + FMN + H+ + H2O + Sulfite in the cytosol. FMNH2-dependent monooxygenase (ethanesulfonate), no gene assigned.
- Butanesulfonate + Reduced FMN + O2 → Butanal + FMN + H+ + H2O + Sulfite in the cytosol. FMNH2-dependent monooxygenase (butanesulfonate) (EC 1.14.14.5), no gene assigned.
- Reduced FMN + O2 + Sulfoacetate → FMN + Glyoxylate + H+ + H2O + Sulfite in the cytosol. FMNH2-dependent monooxygenase (sulfoacetate), no gene assigned.
- ATP [cytosol] + H2O [cytosol] + Fe(III)dicitrate [periplasm] → ADP [cytosol] + 2 Citrate [cytosol] + Fe3+ [cytosol] + H+ [cytosol] + Phosphate [cytosol]. Iron transport from ferric-dicitrate via ABC system (periplasm), encoded by NZ_AP021898_1_1569.
- ATP [cytosol] + H2O [cytosol] + Fe-enterobactin [periplasm] → ADP [cytosol] + Fe-enterobactin [cytosol] + H+ [cytosol] + Phosphate [cytosol]. Fe-enterobactin transport via ABC system (periplasm) (EC 3.6.3.34), encoded by NZ_AP021898_1_1569 or NZ_AP021898_1_739.
- 2 Fe-enterobactin + Reduced FMN → 2 Enterochelin + 2 Fe2+ + FMN + 2 H+ in the cytosol. Fe-enterobactin reduction (Fe(III)-unloading), no gene assigned.
- Enterochelin + H2O → 2-3-dihydroxybenzoylserine trimer in the cytosol. Enterobactin hydrolase, encoded by NZ_AP021898_1_1631.
- H2O + 2-3-dihydroxybenzoylserine trimer → 2,3-dihydroxybenzoylserine + 2-3-dihydroxybenzoylserine dimer in the cytosol. 23DHBS polymer hydrolase, no gene assigned.
- H2O + 2-3-dihydroxybenzoylserine dimer → 2 2,3-dihydroxybenzoylserine in the cytosol. 23DHBS polymer hydrolase, no gene assigned.
- Fe2+ [cytosol] + H+ [periplasm] → H+ [cytosol] + Fe2+ [periplasm]. Iron (Fe+2) transport out via proton antiport (periplasm), encoded by NZ_AP021898_1_994.
- ATP [cytosol] + H2O [cytosol] + Fe2+ [periplasm] → ADP [cytosol] + Fe2+ [cytosol] + H+ [cytosol] + Phosphate [cytosol]. Iron (II) transport via ABC system (periplasm), encoded by NZ_AP021898_1_1157.
- Fe2+ [periplasm] → Fe2+ [cytosol]. Iron (+2) transport in via permease (no H+), encoded by NZ_AP021898_1_1600.
- 4 Fe2+ + 4 H+ + O2 → 4 Fe3+ + 2 H2O in the periplasm. Ferroxidase (EC 1.16.3.1), encoded by NZ_AP021898_1_2034.
- 2 Fe-enterobactin + Reduced riboflavin → 2 Enterochelin + 2 Fe2+ + 2 H+ + Riboflavin in the cytosol. Fe-enterobactin reduction (Fe(III)-unloading), no gene assigned.
- Enterochelin [periplasm] + H+ [periplasm] → H+ [cytosol] + Enterochelin [extracellular space]. Enterochelin transport (secretion periplasm), no gene assigned.
- Hg2+ [cytosol] + H+ [periplasm] → H+ [cytosol] + Hg2+ [periplasm]. Mercury (Hg+2) transport out via proton antiport (periplasm), encoded by NZ_AP021898_1_994.
- Magnesium [periplasm] → Magnesium [cytosol]. Magnesium (+2) transport in via diffusion, encoded by NZ_AP021898_1_1280.
- ATP [cytosol] + H2O [cytosol] + Molybdate [periplasm] → ADP [cytosol] + H+ [cytosol] + Molybdate [cytosol] + Phosphate [cytosol]. Molybdate transport via ABC system (periplasm) (EC 3.6.3.29), encoded by NZ_AP021898_1_1095.
- Nitrous oxide [periplasm] ⇌ Nitrous oxide [cytosol]. Nitrious oxide transport (diffusion), spontaneous (no gene).
- Ammonium [periplasm] ⇌ Ammonium [cytosol]. Ammonia reversible transport (periplasm), spontaneous (no gene).
- H+ [periplasm] + Nitrite [periplasm] ⇌ H+ [cytosol] + Nitrite [cytosol]. Nitrite transport in via proton symport, reversible (periplasm), no gene assigned.
- O2 [periplasm] ⇌ O2 [cytosol]. O2 transport via diffusion (periplasm), spontaneous (no gene).
- ATP [cytosol] + H2O [cytosol] + Phosphate [periplasm] → ADP [cytosol] + H+ [cytosol] + 2 Phosphate [cytosol]. Phosphate transport via ABC system (uptake, periplasm) (EC 3.6.3.27), encoded by NZ_AP021898_1_1422 or (NZ_AP021898_1_1418 and NZ_AP021898_1_1419 and NZ_AP021898_1_1420 and NZ_AP021898_1_1421).
- ATP [cytosol] + H2O [cytosol] + Salmochelin-S4-Fe-III [periplasm] → ADP [cytosol] + H+ [cytosol] + Phosphate [cytosol] + Salmochelin-S4-Fe-III [cytosol]. Salmochelin S4 Fe III transport via ABC system periplasm, encoded by NZ_AP021898_1_1569 or NZ_AP021898_1_739 or (NZ_AP021898_1_1772 and NZ_AP021898_1_961).
- FADH2 + 2 Salmochelin-S4-Fe-III → FAD + 2 Fe2+ + 2 H+ + 2 Salmochelin-S4 in the cytosol. Salmochelin S4 Fe III reduction Fe III unloading, no gene assigned.
- Reduced riboflavin + 2 Salmochelin-S4-Fe-III → 2 Fe2+ + 2 H+ + Riboflavin + 2 Salmochelin-S4 in the cytosol. Salmochelin S4 Fe III reduction Fe III unloading, no gene assigned.
- H2O + Salmochelin-S4 → Salmochelin-S2 in the periplasm. Salmochelin s4 hydrolase, no gene assigned.
- Salmochelin-S2 [periplasm] → Salmochelin-S2 [extracellular space]. Salmochelin s2 secretion, no gene assigned.
- H+ [periplasm] + Salmochelin-S4 [periplasm] → H+ [cytosol] + Salmochelin-S4 [extracellular space]. Salmochelin S4 transport secretion periplasm, no gene assigned.
- ATP [cytosol] + H2O [cytosol] + Sulfate [periplasm] → ADP [cytosol] + H+ [cytosol] + Phosphate [cytosol] + Sulfate [cytosol]. Sulfate transport via ABC system (periplasm) (EC 3.6.3.25), encoded by NZ_AP021898_1_1095.
- ATP [cytosol] + H2O [cytosol] + Thiosulfate [periplasm] → ADP [cytosol] + H+ [cytosol] + Phosphate [cytosol] + Thiosulfate [cytosol]. Thiosulfate transport via ABC system (periplasm) (EC 3.6.3.25), encoded by NZ_AP021898_1_1095.
- Cadmium [cytosol] + H+ [periplasm] → H+ [cytosol] + Cadmium [periplasm]. Cadmium (Cd+2) transport out via proton antiport (periplasm), encoded by NZ_AP021898_1_994.
- Cadmium [periplasm] → Cadmium [cytosol]. Cadmium (+2) transport in via permease (no H+), encoded by NZ_AP021898_1_1600.
- Co2+ [cytosol] + H+ [periplasm] → H+ [cytosol] + Co2+ [periplasm]. Cobalt (Co+2) transport out via proton antiport (periplasm), encoded by NZ_AP021898_1_994.
- Co2+ [periplasm] → Co2+ [cytosol]. Cobalt transport in via permease (no H+), encoded by NZ_AP021898_1_1280 or NZ_AP021898_1_1600.
- ATP [cytosol] + H2O [cytosol] + Potassium [periplasm] → ADP [cytosol] + H+ [cytosol] + Potassium [cytosol] + Phosphate [cytosol]. Potassium ABC transporter (periplasm) (EC 3.6.3.12), encoded by (NZ_AP021898_1_873 and NZ_AP021898_1_874) or (NZ_AP021898_1_872 and NZ_AP021898_1_873 and NZ_AP021898_1_874).
- Potassium [cytosol] + H+ [periplasm] → H+ [cytosol] + Potassium [periplasm]. Potassium transport out via proton antiport (periplasm), encoded by NZ_AP021898_1_993.
- H+ [periplasm] + Potassium [periplasm] → H+ [cytosol] + Potassium [cytosol]. Potassium transport in via proton symport (periplasm), encoded by NZ_AP021898_1_245 or (NZ_AP021898_1_1145 and NZ_AP021898_1_898).
- Mn2+ [cytosol] + H+ [periplasm] → H+ [cytosol] + Mn2+ [periplasm]. Manganese (Mn+2) transport out via proton antiport (periplasm), encoded by NZ_AP021898_1_994.
- Mn2+ [periplasm] → Mn2+ [cytosol]. Manganese transport in via permease (no H+), encoded by NZ_AP021898_1_1600.
- ATP [cytosol] + H2O [cytosol] + Mn2+ [periplasm] → ADP [cytosol] + H+ [cytosol] + Mn2+ [cytosol] + Phosphate [cytosol]. Manganese Mn2 transport via ABC system periplasm (EC 3.6.3.35), encoded by NZ_AP021898_1_1095 or NZ_AP021898_1_62.
- Nickel [cytosol] + H+ [periplasm] → H+ [cytosol] + Nickel [periplasm]. Nickle (Ni+2) transport out via proton antiport (periplasm), encoded by NZ_AP021898_1_994.
- Nickel [periplasm] → Nickel [cytosol]. Nickel (+2) transport in via permease (no H+), encoded by NZ_AP021898_1_1280.
- ATP [cytosol] + H2O [cytosol] + Nickel [periplasm] → ADP [cytosol] + H+ [cytosol] + Nickel [cytosol] + Phosphate [cytosol]. Nickel transport via ABC system (uptake, periplasm) (EC 3.6.3.24), encoded by NZ_AP021898_1_1867 or NZ_AP021898_1_2039 or (NZ_AP021898_1_1095 and NZ_AP021898_1_2039) or (NZ_AP021898_1_1274 and NZ_AP021898_1_1275 and NZ_AP021898_1_1276).
- ATP [cytosol] + H2O [cytosol] + Zinc [cytosol] → ADP [cytosol] + H+ [cytosol] + Phosphate [cytosol] + Zinc [periplasm]. Zinc (Zn+2) ABC transporter, efflux (periplasm) (EC 3.6.3.5), encoded by NZ_AP021898_1_1164.
- Zinc [periplasm] → Zinc [cytosol]. Zinc transport in via permease (no H+), encoded by NZ_AP021898_1_1600.
- Zinc [cytosol] + H+ [periplasm] → H+ [cytosol] + Zinc [periplasm]. Zinc (Zn+2) transport out via proton antiport (periplasm), encoded by NZ_AP021898_1_994.
- ATP [cytosol] + H2O [cytosol] + Zinc [periplasm] → ADP [cytosol] + H+ [cytosol] + Phosphate [cytosol] + Zinc [cytosol]. Zinc (Zn+2) transport via ABC system (periplasm) (EC 3.6.3.5), encoded by NZ_AP021898_1_1064 or NZ_AP021898_1_1095.